Murein Biosynthesis in Eggerthella lenta DSM 2243
Subsystem of EMBL GEMs Eggerthella lenta DSM 2243, a genome-scale metabolic model of Eggerthella lenta DSM 2243. It holds 4 reactions and 5 genes.
The model file names no subsystems; reactions are grouped by the subsystem or pathway that their identifiers have in BiGG, VMH, KEGG or MetaCyc, so a group may be only a fragment of its pathway.

1. N-Acetylneuraminate pyruvate-lyase, EC 2.5.1.56
   N-Acetyl-D-mannosamine + H2O + Phosphoenolpyruvate -> N-Acetylneuraminate + Phosphate  (cytosol)
   Genes: LUA64_RS09155 [WP_009304227_1]

2. Murein polymerizing transglycosylase
   2 Undecaprenyl-diphospho-N-acetylmuramoyl-(N-acetylglucosamine)-L-ala-D-glu-meso-2,6-diaminopimeloyl-D-ala-D-ala [cytosol] -> 2 H+ [cytosol] + 2 Undecaprenyl diphosphate [cytosol] + Two linked disacharide pentapeptide murein units (uncrosslinked, middle of chain) [periplasm]
   Genes: WP_015761107.1 or LUA64_RS11795 [WP_015761227_1] or WP_041691735.1

3. Murein crosslinking transpeptidase 1B:(A2pm->A2pm) (periplasm)
   Two linked disacharide pentapeptide murein units (uncrosslinked, middle of chain) -> D-Alanyl-D-alanine + Two disacharide linked murein units, pentapeptide corsslinked tripeptide (A2pm->A2pm) (middle of chain)  (periplasm)
   Genes: mrdA [WP_009304613_1]

4. Murein L,D-carboxypeptidase (murein5px3p) (periplasm), EC 3.4.17.13
   H2O + Two disacharide linked murein units, pentapeptide corsslinked tripeptide (A2pm->A2pm) (middle of chain) -> D-Alanyl-D-alanine + Two disacharide linked murein units, tripeptide crosslinked tripeptide (A2pm->A2pm) (middle of chain)  (periplasm)

Genes: LUA64_RS09155, mrdA, WP_015761107.1, LUA64_RS11795, WP_041691735.1